One subsystem of AGORA2 Streptococcus agalactiae GB00654, a genome-scale metabolic model of Streptococcus agalactiae GB00654, version 2.01: 29 reactions and 28 genes.

- chorismate + L-glutamine => 4-amino-4-deoxychorismate + L-glutamate in the cytosol. 4-amino-4-deoxychorismate synthase (EC 2.6.1.85), encoded by 1154928.3.1777_21.peg or 1154928.3.567_22.peg.
- 4-amino-4-deoxychorismate => 4-Aminobenzoate + proton + Pyruvate in the cytosol. 4-aminobenzoate synthase (EC 4.1.3.38), encoded by 1154928.3.567_22.peg.
- 2-Amino-4-hydroxy-6-hydroxymethyl-7,8-dihydropteridine + 4-Aminobenzoate => Dihydropteroate + Water in the cytosol. dihydropteroate synthase (EC 2.5.1.15), encoded by (folP [WP_000690157.1] or SAG0337_RS116145) or aroA [WP_000772014.1].
- ATP + Dihydropteroate + L-glutamate => ADP + 7,8-Dihydrofolate + proton + hydrogenphosphate in the cytosol. dihydrofolate synthase (EC 6.3.2.12), encoded by 1154928.3.979_11_19.peg.
- 7,8-Dihydrofolate + Nicotinamide adenine dinucleotide phosphate <=> Folate + Nicotinamide adenine dinucleotide phosphate - reduced in the cytosol. dihydrofolate reductase (EC 1.5.1.3), encoded by SAG0337_RS113010 or QOR44_RS08795 [WP_000358400.1] or QOR44_RS06445 [WP_000166043.1].
- 7,8-Dihydrofolate + proton + Nicotinamide adenine dinucleotide phosphate - reduced <=> Nicotinamide adenine dinucleotide phosphate + 5,6,7,8-Tetrahydrofolate in the cytosol. Dihydrofolate Reductase (EC 1.5.1.3), encoded by 1154928.3.1620_12.peg.
- 5-formyltetrahydrofolate(2-) + L-glutamate <=> proton + N-Formyl-L-glutamate + 5,6,7,8-Tetrahydrofolate in the cytosol. 5-Formyltetrahydrofolate:L-glutamate N-formiminotransferase, encoded by SAG0337_RS119570 or fmt [WP_000163893.1].
- ATP + L-glutamate + 5,6,7,8-Tetrahydrofolate => ADP + proton + hydrogenphosphate + Tetrahydrofolyl-[Glu](2) in the cytosol. TetrahydrofolateL-glutamate gamma-ligase (ADP-forming) (EC 6.3.2.17), encoded by 1154928.3.979_11_19.peg.
- ATP + Formate + 5,6,7,8-Tetrahydrofolate => 10-Formyltetrahydrofolate + ADP + hydrogenphosphate in the cytosol. Formate-Tetrahydrofolate Ligase (EC 6.3.2.17), encoded by WP_000845311.1 or SAG0337_RS116425.
- 10-Formyltetrahydrofolate + ATP + 4 L-glutamate => 10-formyltetrahydrofolate-[Glu](5) + ADP + 3 Water + proton + hydrogenphosphate in the cytosol. Folylpolyglutamate Synthetase (10Fthf) (EC 6.3.2.17), encoded by SAG0337_RS116135 and (WP_000222111.1 or SAG0337_RS116135).
- Water + 5,10-Methenyltetrahydrofolate <=> 10-Formyltetrahydrofolate + proton in the cytosol. Methenyltetrahydrofolate Cyclohydrolase (EC 3.5.4.9), encoded by (WP_000845311.1 or SAG0337_RS116425) or (SAG0337_RS112370 and SAG0337_RS112370).
- 5-Formiminotetrahydrofolate + L-glutamate <=> N-Formimidoyl-L-glutamate + proton + 5,6,7,8-Tetrahydrofolate in the cytosol. Glutamate formiminotransferase (EC 2.1.2.5) @ Glutamate formyltransferase, encoded by SAG0337_RS119570 or fmt [WP_000163893.1].
- Glycine + Nicotinamide adenine dinucleotide + 5,6,7,8-Tetrahydrofolate => Carbon dioxide + 5,10-Methylenetetrahydrofolate + Nicotinamide adenine dinucleotide - reduced + Ammonium in the cytosol. Glycine Cleavage System (EC 2.1.2.10), encoded by SAG0337_RS118685 or WP_000685108.1.
- 5-Methyltetrahydrofolate + Nicotinamide adenine dinucleotide phosphate <=> 2 proton + 5,10-Methylenetetrahydrofolate + Nicotinamide adenine dinucleotide phosphate - reduced in the cytosol. methylenetetrahydrofolate reductase NADPH2 (EC 1.5.1.20), encoded by SAG0337_RS113795.
- 5,10-Methylenetetrahydrofolate + Nicotinamide adenine dinucleotide phosphate <=> 5,10-Methenyltetrahydrofolate + Nicotinamide adenine dinucleotide phosphate - reduced in the cytosol. Methylenetetrahydrofolate Dehydrogenase (NADP) (EC 1.5.1.5), encoded by SAG0337_RS112370 and SAG0337_RS112370.
- 5-formyltetrahydrofolate(2-) + proton <=> Water + 5,10-Methenyltetrahydrofolate in the cytosol. aminomethyltransferase, encoded by WP_000685108.1 or SAG0337_RS118685.
- N2-Formyl-N1-(5-phospho-D-ribosyl)glycinamide + 2 proton + 5,6,7,8-Tetrahydrofolate <=> N1-(5-Phospho-D-ribosyl)glycinamide + Water + 5,10-Methenyltetrahydrofolate in the cytosol. rxn03005, encoded by WP_000685108.1 or SAG0337_RS118685.
- 2-Amino-4-hydroxy-6-hydroxymethyl-7,8-dihydropteridine diphosphate + 4-Aminobenzoate => Dihydropteroate + Diphosphate in the cytosol. dihydropteroate synthase (EC 2.5.1.15), encoded by 1154928.3.977.peg.
- 7,8-dihydroneopterin 3-triphosphate(4-) + 3 Water => Dihydroneopterin + 2 proton + 3 hydrogenphosphate in the cytosol. alkaline phosphatase (Dihydroneopterin) (EC 3.1.3.1), encoded by WP_000721266.1.
- Dihydroneopterin => 2-Amino-4-hydroxy-6-hydroxymethyl-7,8-dihydropteridine + glycolaldehyde in the cytosol. dihydroneopterin aldolase (EC 4.1.2.25), encoded by 1154928.3.976_7.peg.
- 2-Amino-4-hydroxy-6-hydroxymethyl-7,8-dihydropteridine + ATP => 2-Amino-4-hydroxy-6-hydroxymethyl-7,8-dihydropteridine diphosphate + AMP + proton in the cytosol. 2-amino-4-hydroxy-6-hydroxymethyldihydropteridine diphosphokinase (EC 2.7.6.3), encoded by 1154928.3.975.peg.
- meso-2,6-Diaminoheptanedioate + Water + Nicotinamide adenine dinucleotide phosphate <=> proton + L-2-Amino-6-oxopimelate + Nicotinamide adenine dinucleotide phosphate - reduced + Ammonium in the cytosol. Meso-diaminopimelate D-dehydrogenase (EC 1.4.1.16), encoded by WP_000200442.1.
- 7,8-dihydroneopterin 3-triphosphate(4-) + Water => Dihydroneopterin monophosphate + proton + Diphosphate in the cytosol. Dihydroneopterin triphosphate pyrophosphatase (EC 3.6.1.-), no gene assigned.
- Dihydroneopterin monophosphate + Water => Dihydroneopterin + hydrogenphosphate in the cytosol. Dihydroneopterin monophosphate dephosphorylase (EC 3.6.1.-), no gene assigned.
- 5-formyltetrahydrofolate(2-) + ATP => ADP + 5,10-Methenyltetrahydrofolate + hydrogenphosphate in the cytosol. 5-Formethyltetrahydrofolate Cyclo-Ligase (EC 6.3.3.2), encoded by WP_000412418.1 or SAG0337_RS120590.
- GTP + Water => Formamidopyrimidine nucleoside triphosphate in the cytosol. GTP 7, 8-8, 9-Dihydrolase (EC 3.5.4.16), encoded by SAG0337_RS116140.
- Formamidopyrimidine nucleoside triphosphate + Water => 2,5-Diaminopyrimidine nucleoside triphosphate + Formate + proton in the cytosol. Formamidopyrimidine Nucleoside Triphosphate 7, 8-8, 9-Dihydrolase (EC 3.5.4.16), encoded by SAG0337_RS116140.
- 2,5-Diaminopyrimidine nucleoside triphosphate => 2,5-Diamino-6-(5-triphosphoryl-3,4-trihydroxy-2-oxopentyl)- amino-4-oxopyrimidine in the cytosol. GTP 7, 8-8, 9-Dihydrolase (EC 3.5.4.16), encoded by SAG0337_RS116140.
- 7,8-dihydroneopterin 3-triphosphate(4-) + Water => 2,5-Diamino-6-(5-triphosphoryl-3,4-trihydroxy-2-oxopentyl)- amino-4-oxopyrimidine in the cytosol. 2-Amino-4-Hydroxy-6- (Erythro-1, 2, 3-Trihydroxypropyl) Dihydropteridine Triphosphate 7, 8-8, 9-Dihydrolase (EC 3.5.4.16), encoded by SAG0337_RS116140.

Genes: SAG0337_RS119570, fmt, 1154928.3.567_22.peg, 1154928.3.1777_21.peg, WP_000721266.1, WP_000200442.1, SAG0337_RS113010, QOR44_RS08795, QOR44_RS06445, 1154928.3.1620_12.peg, 1154928.3.979_11_19.peg, 1154928.3.976_7.peg, folP, SAG0337_RS116145, aroA, 1154928.3.977.peg, WP_000685108.1, SAG0337_RS118685, SAG0337_RS116135, WP_000222111.1, WP_000412418.1, SAG0337_RS120590, WP_000845311.1, SAG0337_RS116425, 1154928.3.975.peg, SAG0337_RS113795, SAG0337_RS112370, SAG0337_RS116140

Subsystem: Folate metabolism